Path2Models BMID000000140949: Arginine and proline metabolism
Organism: Anaerolinea thermophila (strain DSM 14523 / JCM 11388 / NBRC 100420 / UNI-1)
38 reactions and 45 genes.
The model assigns no subsystems; reactions are grouped by the KEGG pathway of their KEGG reaction, so a group may be only a fragment of its pathway. Arrows are two-way because the pipeline did not curate directions.

1. 2-(Nomega-L-arginino)succinate arginine-lyase (fumarate-forming), EC 4.3.2.1
   L-argininium(1+) + fumarate(2-) ⇌ (N(omega)-L-arginino)succinate(1-)  (intracellular)
   Genes: ANT_12430 or MetaCyc_GH0F_1266_MONOMER
   KEGG R01086

2. L-Citrulline:L-aspartate ligase (AMP-forming), EC 6.3.4.5
   H(+) + diphosphate(3-) + AMP + (N(omega)-L-arginino)succinate(1-) ⇌ L-citrulline zwitterion + ATP + L-aspartate(1-)  (intracellular)
   Genes: ANT_12440 or MetaCyc_GH0F_1267_MONOMER
   KEGG R01954

3. Carbamoyl-phosphate:L-ornithine carbamoyltransferase, EC 2.1.3.3
   H(+) + L-citrulline zwitterion + phosphate ⇌ L-ornithinium(1+) + carbamoyl phosphate(2-)  (intracellular)
   Genes: ANT_18090 or MetaCyc_GH0F_127_MONOMER or MetaCyc_GH0F_1843_MONOMER
   KEGG R01398

4. L-Ornithine:2-oxo-acid aminotransferase, EC 2.6.1.13
   L-ornithinium(1+) + 2-oxoglutarate ⇌ L-glutamic 5-semialdehyde zwitterion + L-glutamate  (intracellular)
   Genes: ANT_18100 or MetaCyc_GH0F_1844_MONOMER
   KEGG R00667

5. L-Glutamate 5-semialdehyde:NAD+ oxidoreductase, EC 1.5.1.12
   H2O + L-glutamic 5-semialdehyde zwitterion + NAD(+) ⇌ 2 H(+) + NADH(2-) + L-glutamate  (intracellular)
   Genes: ANT_02040
   KEGG R00245

6. L-glutamate:NAD+ oxidoreductase (deaminating), EC 1.4.1.2, 1.4.1.3, 1.4.1.4
   H2O + NAD(+) + L-glutamate ⇌ H(+) + NADH(2-) + NH4(+) + 2-oxoglutarate  (intracellular)
   Genes: ANT_06270 or ANT_16260
   KEGG R00243

7. L-Glutamate:NADP+ oxidoreductase (deaminating), EC 1.4.1.13, 1.4.1.2, 1.4.1.3, 1.4.1.4
   H2O + NADP(+) + L-glutamate ⇌ H(+) + NH4(+) + 2-oxoglutarate + NADPH  (intracellular)
   Genes: ANT_06270 or ANT_16260 or MetaCyc_GH0F_641_MONOMER or MetaCyc_GH0F_1656_MONOMER
   KEGG R00248

8. N2-Acetyl-L-ornithine:2-oxoglutarate aminotransferase, EC 2.6.1.11
   2-oxoglutarate + N(2)-acetyl-L-ornithine zwitterion ⇌ 2-acetamido-5-oxopentanoate + L-glutamate  (intracellular)
   Genes: ANT_12380 or MetaCyc_GH0F_1261_MONOMER
   KEGG R02283

9. N-acetyl-L-glutamate-5-semialdehyde:NADP+ 5-oxidoreductase (phosphrylating), EC 1.2.1.38
   H(+) + N-acetyl-L-gamma-glutamyl phosphate(3-) + NADPH ⇌ 2-acetamido-5-oxopentanoate + NADP(+) + phosphate  (intracellular)
   Genes: ANT_12400 or MetaCyc_GH0F_1263_MONOMER
   KEGG R03443

10. (S)-1-pyrroline-5-carboxylate:NADP+ oxidoreductase, EC 1.5.1.12
   2 H2O + (S)-1-pyrroline-5-carboxylate + NADP(+) ⇌ H(+) + NADPH + L-glutamate  (intracellular)
   Genes: ANT_02040
   KEGG R00708

11. L-Glutamate:ammonia ligase (ADP-forming), EC 6.3.1.2
   H(+) + L-glutamine zwitterion + ADP + phosphate ⇌ NH4(+) + ATP + L-glutamate  (intracellular)
   Genes: ANT_13030 or MetaCyc_GH0F_1329_MONOMER
   KEGG R00253

12. (S)-1-pyrroline-5-carboxylate:NAD+ oxidoreductase, EC 1.5.1.-, 1.5.1.12
   2 H2O + (S)-1-pyrroline-5-carboxylate + NAD(+) ⇌ H(+) + NADH(2-) + L-glutamate  (intracellular)
   Genes: ANT_02040 or MetaCyc_GH0F_211_MONOMER
   KEGG R00707

13. ATP:L-glutamate 5-phosphotransferase, EC 2.7.2.11
   ATP + L-glutamate ⇌ L-gamma-glutamyl phosphate(2-) + ADP  (intracellular)
   Genes: ANT_12190 or MetaCyc_GH0F_1241_MONOMER
   KEGG R00239

14. L-glutamate-5-semialdehyde:NADP+ 5-oxidoreductase (phosphorylating), EC 1.2.1.41
   H(+) + L-gamma-glutamyl phosphate(2-) + NADPH ⇌ L-glutamic 5-semialdehyde zwitterion + NADP(+) + phosphate  (intracellular)
   Genes: ANT_12200 or MetaCyc_GH0F_1242_MONOMER
   KEGG R03313

15. R03314
   H(+) + H2O + (S)-1-pyrroline-5-carboxylate ⇌ L-glutamic 5-semialdehyde zwitterion  (intracellular)
   KEGG R03314

16. L-Proline:NADP+ 5-oxidoreductase, EC 1.5.1.2
   2 H(+) + (S)-1-pyrroline-5-carboxylate + NADPH ⇌ L-proline + NADP(+)  (intracellular)
   Genes: ANT_16300 or ANT_04210 or MetaCyc_GH0F_1660_MONOMER
   KEGG R01251

17. trans-4-Hydroxy-L-proline:NADP+ 5-oxidoreductase, EC 1.5.1.12, 1.5.1.2
   H(+) + H(+) + NADPH + 1-pyrroline-3-hydroxy-5-carboxylate ⇌ NADP(+) + trans-4-hydroxy-L-proline zwitterion  (intracellular)
   Genes: ANT_16300
   KEGG R03293

18. trans-4-Hydroxy-L-proline:NAD+ 5-oxidoreductase, EC 1.5.1.12, 1.5.1.2
   H(+) + H(+) + NADH(2-) + 1-pyrroline-3-hydroxy-5-carboxylate ⇌ NAD(+) + trans-4-hydroxy-L-proline zwitterion  (intracellular)
   Genes: ANT_16300
   KEGG R03291

19. trans-4-Hydroxy-L-proline:(acceptor) oxidoreductase, EC 1.5.-.-, 1.5.1.12, 1.5.99.8
   H(+) + FADH2 + 1-pyrroline-3-hydroxy-5-carboxylate ⇌ trans-4-hydroxy-L-proline zwitterion + FAD  (intracellular)
   Genes: ANT_16300
   KEGG R03295

20. L-Proline:NAD+ 5-oxidoreductase, EC 1.5.1.2, 1.5.99.8
   H(+) + H(+) + NADH(2-) + (S)-1-pyrroline-5-carboxylate ⇌ L-proline + NAD(+)  (intracellular)
   Genes: ANT_16300 or ANT_04210
   KEGG R01248

21. L-1-Pyrroline-3-hydroxy-5-carboxylate:NAD+ oxidoreductase, EC 1.5.1.-, 1.5.1.12
   2 H2O + NAD(+) + 1-pyrroline-3-hydroxy-5-carboxylate ⇌ H(+) + NADH(2-) + 4-hydroxy-L-glutamate(1-)  (intracellular)
   Genes: ANT_02040
   KEGG R04444

22. L-1-Pyrroline-3-hydroxy-5-carboxylate:NADP+ oxidoreductase, EC 1.5.1.12
   2 H2O + NADP(+) + 1-pyrroline-3-hydroxy-5-carboxylate ⇌ H(+) + 4-hydroxy-L-glutamate(1-) + NADPH  (intracellular)
   Genes: ANT_02040
   KEGG R04445

23. L-erythro-4-Hydroxyglutamate:NAD+ oxidoreductase, EC 1.5.1.12, 1.5.99.8
   H2O + L-4-hydroxyglutamate semialdehyde + NAD(+) ⇌ 2 H(+) + NADH(2-) + 4-hydroxy-L-glutamate(1-)  (intracellular)
   Genes: ANT_02040 or ANT_04210
   KEGG R05051

24. N4-Acetylaminobutanal:NAD+ oxidoreductase, EC 1.2.1.3
   2 H(+) + NADH(2-) + 4-acetamidobutanoate ⇌ 4-acetamidobutanal + H2O + NAD(+)  (intracellular)
   Genes: MetaCyc_GH0F_211_MONOMER
   KEGG R05050

25. N-succinyl-L-glutamate 5-semialdehyde:NAD+ oxidoreductase, EC 1.2.1.71
   2 H(+) + NADH(2-) + N-(3-carboxylatopropanoyl)-L-glutamate(3-) ⇌ N-succinyl-L-glutamic 5-semialdehyde(2-) + H2O + NAD(+)  (intracellular)
   Genes: MetaCyc_GH0F_211_MONOMER
   KEGG R05049

26. L-proline:(acceptor) oxidoreductase, EC 1.5.99.8
   H(+) + AH2 + (S)-1-pyrroline-5-carboxylate ⇌ L-proline + an oxidized electron acceptor  (intracellular)
   Genes: ANT_04210 or ANT_16300 or MetaCyc_GH0F_431_MONOMER
   KEGG R01253

27. L-Glutamine amidohydrolase, EC 1.4.1.13, 1.4.7.1, 3.5.1.2, 3.5.1.38, 4.3.3.6, 6.3.5.4, 6.3.5.5
   H2O + L-glutamine zwitterion ⇌ NH4(+) + L-glutamate  (intracellular)
   Genes: ANT_13030 or MetaCyc_GH0F_167_MONOMER or MetaCyc_GH0F_1656_MONOMER or MetaCyc_GH0F_2044_MONOMER or MetaCyc_GH0F_2669_MONOMER
   KEGG R00256

28. acetyl-CoA:L-glutamate N-acetyltransferase, EC 2.1.4.1, 2.3.1.1
   H(+) + CoA + N-acetyl-L-glutamate(2-) ⇌ acetyl-CoA(4-) + L-glutamate  (intracellular)
   Genes: MetaCyc_GH0F_1266_MONOMER
   KEGG R00259

29. ATP:carbamate phosphotransferase, EC 2.7.2.2
   2 H(+) + carbamoyl phosphate(2-) + ADP ⇌ CO(2) + NH4(+) + ATP  (intracellular)
   Genes: ANT_01260 or MetaCyc_GH0F_128_MONOMER
   KEGG R00150

30. S-adenosyl-L-methionine carboxy-lyase [(5-deoxy-5-adenosyl)(3-aminopropyl)methylsulfonium-forming], EC 4.1.1.50
   H(+) + S-adenosyl-L-methionine ⇌ CO(2) + S-adenosylmethioninaminium  (intracellular)
   Genes: ANT_12780 or MetaCyc_GH0F_1304_MONOMER
   KEGG R00178

31. S-adenosylmethioninamine:putrescine 3-aminopropyltransferase, EC 2.5.1.16
   H(+) + spermidine(3+) + 5'-S-methyl-5'-thioadenosine ⇌ putrescine + S-adenosylmethioninaminium  (intracellular)
   Genes: ANT_12760 or MetaCyc_GH0F_1302_MONOMER
   KEGG R01920

32. S-adenosylmethioninamine:spermidine 3-aminopropyltransferase, EC 2.5.1.16, 2.5.1.22
   H(+) + 5'-S-methyl-5'-thioadenosine + spermine(4+) ⇌ spermidine(3+) + S-adenosylmethioninaminium  (intracellular)
   Genes: ANT_12760
   KEGG R02869

33. Carbon-dioxide:ammonia ligase (ADP-forming,carbamate-phosphorylating), EC 6.3.4.16
   3 H(+) + carbamoyl phosphate(2-) + 2 ADP + phosphate ⇌ CO(2) + NH4(+) + H2O + 2 ATP  (intracellular)
   Genes: ANT_01260
   KEGG R00149

34. N2-Acetyl-L-ornithine amidohydrolase, EC 3.5.1.14, 3.5.1.16
   H2O + N(2)-acetyl-L-ornithine zwitterion ⇌ L-ornithinium(1+) + acetate  (intracellular)
   Genes: MetaCyc_GH0F_1105_MONOMER
   KEGG R00669

35. ATP:N-acetyl-L-glutamate 5-phosphotransferase, EC 2.7.2.8
   ATP + N-acetyl-L-glutamate(2-) ⇌ N-acetyl-L-gamma-glutamyl phosphate(3-) + ADP  (intracellular)
   Genes: ANT_12390 or MetaCyc_GH0F_1262_MONOMER
   KEGG R02649

36. D-4-Hydroxy-2-oxoglutarate glyoxylate-lyase, EC 4.1.1.3, 4.1.2.14, 4.1.3.16
   pyruvate + glyoxylate ⇌ D-4-hydroxy-2-oxoglutarate  (intracellular)
   Genes: ANT_05830
   KEGG R00471

37. Creatinine amidohydrolase, EC 3.5.2.10
   creatinine + H2O ⇌ creatine zwitterion  (intracellular)
   Genes: ANT_10690 or MetaCyc_GH0F_1088_MONOMER
   KEGG R01884

38. Creatine amidinohydrolase, EC 3.5.3.3
   H2O + creatine zwitterion ⇌ urea + sarcosine  (intracellular)
   Genes: MetaCyc_GH0F_1637_MONOMER
   KEGG R01566

Genes: ANT_01260, MetaCyc_GH0F_128_MONOMER, ANT_12440, MetaCyc_GH0F_1267_MONOMER, ANT_12430, MetaCyc_GH0F_1266_MONOMER, ANT_06270, ANT_16260, MetaCyc_GH0F_641_MONOMER, MetaCyc_GH0F_1656_MONOMER, ANT_13030, MetaCyc_GH0F_1329_MONOMER, ANT_02040, MetaCyc_GH0F_211_MONOMER, ANT_12760, MetaCyc_GH0F_1302_MONOMER, ANT_12780, MetaCyc_GH0F_1304_MONOMER, ANT_18090, MetaCyc_GH0F_127_MONOMER, MetaCyc_GH0F_1843_MONOMER, ANT_12390, MetaCyc_GH0F_1262_MONOMER, ANT_12400, MetaCyc_GH0F_1263_MONOMER, ANT_12380, MetaCyc_GH0F_1261_MONOMER, ANT_18100, MetaCyc_GH0F_1844_MONOMER, ANT_16300, ANT_04210, MetaCyc_GH0F_1660_MONOMER, MetaCyc_GH0F_431_MONOMER, ANT_05830, ANT_12190, MetaCyc_GH0F_1241_MONOMER, ANT_12200, MetaCyc_GH0F_1242_MONOMER, ANT_10690, MetaCyc_GH0F_1088_MONOMER, MetaCyc_GH0F_167_MONOMER, MetaCyc_GH0F_2044_MONOMER, MetaCyc_GH0F_2669_MONOMER, MetaCyc_GH0F_1105_MONOMER, MetaCyc_GH0F_1637_MONOMER